Naphthalene degradation - Nocardioides sp. QY071
KEGG pathway nocq00626
Organism: Nocardioides sp. QY071 (Prokaryotes > Bacteria > Actinomycetota > Nocardioides)
Derived from the reference map by orthology, which does not show that the pathway is active here.
Only part of this genome's gene assignments is listed here.
Class: Metabolism > Xenobiotics biodegradation and metabolism

Reactions:
* 1-Hydroxymethylnaphthalene => 1-Naphthaldehyde. 1-Hydroxymethylnaphthalene + NAD+ <=> 1-Naphthaldehyde + NADH + H+ (R06917, EC 1.1.1.1). Catalysed by alcohol dehydrogenase, propanol-preferring: QI633_12360.
* (2-Naphthyl)methanol => 2-Naphthaldehyde. (2-Naphthyl)methanol + NAD+ <=> 2-Naphthaldehyde + NADH + H+ (R06927, EC 1.1.1.1). Catalysed by alcohol dehydrogenase, propanol-preferring: QI633_12360.
